Lactobacillus gasseri 2016 (Tjmoutinho/Lactobacillus): Ubiquinone and other terpenoid-quinone biosynthesis
Organism: Lactobacillus gasseri 2016
7 reactions and 1 gene.
The model file names no subsystems; reactions are grouped by the subsystem or pathway that their identifiers have in BiGG, VMH, KEGG or MetaCyc, so a group may be only a fragment of its pathway.

1. L-Tyrosine:2-oxoglutarate aminotransferase, EC 2.6.1.1, 2.6.1.5, 2.6.1.57
   2-Oxoglutarate + L-Tyrosine <-> L-Glutamate + p-hydroxyphenylpyruvate  (cytosol)
   Genes: 1346615_._3_._peg_._584

2. all-trans-octaprenyl-diphosphate:4-hydroxybenzoate 3-octaprenyltransferase, EC 2.5.1.-, 2.5.1.39
   4-Hydroxybenzoate + Farnesylfarnesylgeraniol -> PPi + H+ + 3-Octaprenyl-4-hydroxybenzoate  (cytosol)

3. 3-octaprenyl-4-hydroxybenzoate carboxy-lyase, EC 4.1.1.-
   H+ + 3-Octaprenyl-4-hydroxybenzoate -> CO2 + 2-Octaprenylphenol  (cytosol)

4. S-adenosyl-L-methionine:3-(all-trans-octaprenyl)benzene-1,2-diol 2-O-methyltransferase, EC 2.1.1.222
   S-Adenosyl-L-methionine + 2-Octaprenyl-6-hydroxyphenol -> S-Adenosyl-homocysteine + H+ + 2-Octaprenyl-6-methoxyphenol  (cytosol)

5. rxn03397_c, EC 2.1.1.201
   S-Adenosyl-L-methionine + 2-Octaprenyl-6-methoxy-1,4-benzoquinone -> S-Adenosyl-homocysteine + H+ + 2-Octaprenyl-3-methyl-6-methoxy-1,4-benzoquinone  (cytosol)

6. 2-Octaprenyl-3-methyl-6-methoxy-1,4-benzoquinone ,NADPH2:oxygen oxidoreductase, EC 1.14.13.-
   NADPH + O2 + H+ + 2-Octaprenyl-3-methyl-6-methoxy-1,4-benzoquinone -> H2O + NADP + 2-Octaprenyl-3-methyl-5-hydroxy-6-methoxy-1,4-benzoquinone  (cytosol)

7. 3-demethylubiquinone-9 3-o-methyltransferase, EC 2.1.1.64
   S-Adenosyl-L-methionine + 2-Octaprenyl-3-methyl-5-hydroxy-6-methoxy-1,4-benzoquinone -> S-Adenosyl-homocysteine + H+ + Ubiquinone-8  (cytosol)